De Novo Triacylglycerol Biosynthesis TG(18:1(9Z)/16:0/22:6(4Z,7Z,10Z,13Z,16Z,19Z)) (SMP0150980)

Organism: Bos taurus
Category: Metabolite Pathway / Metabolic
Propagated by homology from SMP0016068

Description
A triglyceride (TG, triacylglycerol, TAG, or triacylglyceride) is an ester derived from glycerol and three fatty acids. Triglycerides are the main constituents of body fat in humans and other animals, as well as vegetable fat. They are also present in the blood to enable the bidirectional transference of adipose fat and blood glucose from the liver, and are a major component of human skin oils. (Wikipedia) De novo biosynthesis of triglycerides is also known as the phosphatidic acid pathway, and it is mainly associated with the liver and adipose tissue. All membrane-localized enzymes are coloured dark green in the image. First, dihydroxyacetone phosphate (or glycerone phosphate) from glycolysis is used by the cytosolic enzyme glycerol-3-phosphate dehydrogenase [NAD(+)] to synthesize sn-glycerol 3-phosphate. Second, the mitochondrial outer membrane enzyme glycerol-3-phosphate acyltransferase esterifies an acyl-group to the sn-1 position of sn-glycerol 3-phosphate to form 1-acyl-sn-glycerol 3-phosphate (lysophosphatidic acid or LPA). The next three steps are localized to the endoplasmic reticulum membrane. The enzyme 1-acyl-sn-glycerol-3-phosphate acyltransferase converts LPA into phosphatidic acid (1,2-diacyl-sn-glycerol 3-phosphate) by esterifying an acyl-group to the sn-2 position of the glycerol backbone. Next, magnesium-dependent phosphatidate phosphatase catalyzes the conversion of phosphatidic acid into diacylglycerol. Last, the enzyme diacylglycerol O-acyltransferase synthesizes triacylglycerol from diacylglycerol and a fatty acyl-CoA.

Proteins
Glycerol-3-phosphate dehydrogenase [NAD(+)], cytoplasmic (GPD1, Q5EA88)

Metabolites
Coenzyme A; DG(18:1(9Z)/16:0/0:0); Dihydroxyacetone phosphate; Docosahexaenoyl-CoA; Glycerol 3-phosphate; Hydrogen Ion; LysoPA(18:1(9Z)/0:0); NAD; NADH; Oleoyl-CoA; PA(18:1(9Z)/16:0); Phosphate; TG(18:1(9Z)/16:0/22:6(4Z,7Z,10Z,13Z,16Z,19Z))[iso6]; Water

Reactions among these elements
1. PA(18:1(9Z)/16:0) + Water => DG(18:1(9Z)/16:0/0:0) + Phosphate; catalysed by Phosphatidate phosphatase
2. DG(18:1(9Z)/16:0/0:0) + Docosahexaenoyl-CoA => TG(18:1(9Z)/16:0/22:6(4Z,7Z,10Z,13Z,16Z,19Z))[iso6] + Coenzyme A; catalysed by Diacylglycerol O-acyltransferase
3. Dihydroxyacetone phosphate + NADH => Glycerol 3-phosphate + NAD; catalysed by Glycerol-3-phosphate dehydrogenase [NAD(+)], cytoplasmic (GPD1)
4. Oleoyl-CoA + Glycerol 3-phosphate => Coenzyme A + LysoPA(18:1(9Z)/0:0); catalysed by Glycerol-3-phosphate acyltransferase (GNPAT), glycerol-3-phosphate acyltransferase

References
PMID 16305752, PMID 16276094, PMID 11860120, PMID 19393038, PMID 11827942, PMID 12077321